Cardiolipin Biosynthesis CL(20:4(5Z,8Z,11Z,14Z)/18:1(9Z)/16:1(9Z)/22:5(4Z,7Z,10Z,13Z,16Z)) (SMP0699808)

Organism: Rattus norvegicus
Category: Metabolite Pathway / Metabolic

Summary
Cardiolipin (CL) is an important component of the inner mitochondrial membrane where it constitutes about 20% of the total lipid composition. It is essential for the optimal function of numerous enzymes that are involved in mitochondrial energy metabolism (Wikipedia). Cardiolipin biosynthesis occurs mainly in the mitochondria, but there also exists an alternative synthesis route for CDP-diacylglycerol that takes place in the endoplasmic reticulum. This second route may supplement this pathway. All membrane-localized enzymes are coloured dark green in the image. First, dihydroxyacetone phosphate (or glycerone phosphate) from glycolysis is used by the cytosolic enzyme glycerol-3-phosphate dehydrogenase [NAD(+)] to synthesize sn-glycerol 3-phosphate. Second, the mitochondrial outer membrane enzyme glycerol-3-phosphate acyltransferase esterifies an acyl-group to the sn-1 position of sn-glycerol 3-phosphate to form 1-acyl-sn-glycerol 3-phosphate (lysophosphatidic acid or LPA). Third, the enzyme 1-acyl-sn-glycerol-3-phosphate acyltransferase converts LPA into phosphatidic acid (PA or 1,2-diacyl-sn-glycerol 3-phosphate) by esterifying an acyl-group to the sn-2 position of the glycerol backbone. PA is then transferred to the inner mitochondrial membrane to continue cardiolipin synthesis. Fourth, magnesium-dependent phosphatidate cytidylyltransferase catalyzes the conversion of PA into CDP-diacylglycerol. Fifth, CDP-diacylglycerol--glycerol-3-phosphate 3-phosphatidyltransferase synthesizes phosphatidylglycerophosphate (PGP). Sixth, phosphatidylglycerophosphatase and protein-tyrosine phosphatase dephosphorylates PGP to form phosphatidylglycerol (PG). Last, cardiolipin synthase catalyzes the synthesis of cardiolipin by transferring a phosphatidyl group from a second CDP-diacylglycerol to PG. It requires a divalent metal cation cofactor.

References
PMID 15057822, PMID 22673903, PMID 15489334, PMID 15632090